Pathway: Carbon metabolism - Aequorivita ciconiae
KEGG pathway aev01200
Organism: Aequorivita ciconiae (Prokaryotes > Bacteria > Bacteroidota > Aequorivita)
Derived from the reference map by orthology, which does not show that the pathway is active here.
Class: Pathway map

Carbon metabolism is the most basic aspect of life. This map presents an overall view of central carbon metabolism, where the number of carbons is shown for each compound denoted by a circle, excluding a cofactor (CoA, CoM, THF, or THMPT) that is replaced by an asterisk. The map contains carbon utilization pathways of glycolysis (map00010), pentose phosphate pathway (map00030), and citrate cycle (map00020), and six known carbon fixation pathways (map00710 and map00720) as well as some pathways of methane metabolism (map00680). The six carbon fixation pathways are: (1) reductive pentose phosphate cycle (Calvin cycle) in plants and cyanobacteria that perform oxygenic photosynthesis, (2) reductive citrate cycle in photosynthetic green sulfur bacteria and some chemolithoautotrophs, (3) 3-hydroxypropionate bi-cycle in photosynthetic green nonsulfur bacteria, two variants of 4-hydroxybutyrate pathways in Crenarchaeota called (4) hydroxypropionate-hydroxybutyrate cycle and (5) dicarboxylate-hydroxybutyrate cycle, and (6) reductive acetyl-CoA pathway in methanogenic bacteria.

## Pentose phosphate pathway (Pentose phosphate cycle) (module M00004, complete in this genome)
(1) beta-D-Glucose 6-phosphate => D-Glucono-1,5-lactone 6-phosphate. beta-D-Glucose 6-phosphate + NADP+ <=> D-Glucono-1,5-lactone 6-phosphate + NADPH + H+ (R02736, EC 1.1.1.363, 1.1.1.49). Catalysed by glucose-6-phosphate 1-dehydrogenase: zwf (EI546_15810). Alternatively: beta-D-Glucose 6-phosphate + NAD+ <=> D-Glucono-1,5-lactone 6-phosphate + NADH + H+ (R10907, EC 1.1.1.363). Catalysed by glucose-6-phosphate 1-dehydrogenase: zwf.
(2) D-Glucono-1,5-lactone 6-phosphate => 6-Phospho-D-gluconate. D-Glucono-1,5-lactone 6-phosphate + H2O <=> 6-Phospho-D-gluconate (R02035, EC 3.1.1.31). Catalysed by 6-phosphogluconolactonase: pgl (EI546_15815).
(3) 6-Phospho-D-gluconate => D-Ribulose 5-phosphate. 6-Phospho-D-gluconate + NADP+ <=> D-Ribulose 5-phosphate + CO2 + NADPH + H+ (R01528, EC 1.1.1.44). Catalysed by 6-phosphogluconate dehydrogenase: gndA (EI546_15805). Alternatively: 6-Phospho-D-gluconate + NAD+ <=> D-Ribulose 5-phosphate + CO2 + NADH + H+ (R10221, EC 1.1.1.343). Catalysed by 6-phosphogluconate dehydrogenase: gndA.
(4) D-Ribulose 5-phosphate <=> D-Xylulose 5-phosphate (R01529, EC 5.1.3.1). Catalysed by ribulose-phosphate 3-epimerase: EI546_07755, rpe (EI546_15760).
(5) From the product of step 3: D-Ribulose 5-phosphate <=> D-Ribose 5-phosphate. D-Ribose 5-phosphate <=> D-Ribulose 5-phosphate (R01056, EC 5.3.1.6). Catalysed by ribose 5-phosphate isomerase B: EI546_11390, EI546_15790.
(6) D-Ribose 5-phosphate + D-Xylulose 5-phosphate <=> Sedoheptulose 7-phosphate + D-Glyceraldehyde 3-phosphate. Sedoheptulose 7-phosphate + D-Glyceraldehyde 3-phosphate <=> D-Ribose 5-phosphate + D-Xylulose 5-phosphate (R01641, EC 2.2.1.1). Catalysed by transketolase: EI546_06780, EI546_06785, tkt (EI546_15785).
(7) Sedoheptulose 7-phosphate + D-Glyceraldehyde 3-phosphate <=> D-Erythrose 4-phosphate + D-Fructose 6-phosphate (R08575, EC 2.2.1.2). Catalysed by transaldolase: fsa (EI546_03000), tal (EI546_15795).
(8) D-Erythrose 4-phosphate + D-Xylulose 5-phosphate <=> D-Fructose 6-phosphate + D-Glyceraldehyde 3-phosphate. D-Fructose 6-phosphate + D-Glyceraldehyde 3-phosphate <=> D-Erythrose 4-phosphate + D-Xylulose 5-phosphate (R01067, EC 2.2.1.1). Catalysed by transketolase: EI546_06780, EI546_06785, tkt.
(9) D-Fructose 6-phosphate <=> alpha-D-Glucose 6-phosphate. alpha-D-Glucose 6-phosphate <=> D-Fructose 6-phosphate (R13199, EC 5.3.1.9). Catalysed by glucose-6-phosphate isomerase: EI546_15820.
(10) alpha-D-Glucose 6-phosphate <=> beta-D-Glucose 6-phosphate (R02739, EC 5.3.1.9). Catalysed by glucose-6-phosphate isomerase: EI546_15820.

## Citrate cycle (TCA cycle, Krebs cycle) (module M00009, complete in this genome)
(1) Acetyl-CoA + Oxaloacetate <=> Citrate. Citrate + CoA <=> Acetyl-CoA + H2O + Oxaloacetate (R00351, EC 2.3.3.1). Catalysed by citrate synthase: EI546_07320.
(2) Citrate => Isocitrate. Citrate <=> cis-Aconitate + H2O (R01325, EC 4.2.1.3). Catalysed by aconitate hydratase A / 2-methylisocitrate dehydratase: EI546_05030, EI546_08610. Then: Isocitrate <=> cis-Aconitate + H2O (R01900, EC 4.2.1.3). Catalysed by aconitate hydratase A / 2-methylisocitrate dehydratase: EI546_05030, EI546_08610. Alternatively: Citrate <=> Isocitrate (R01324, EC 4.2.1.3). Catalysed by aconitate hydratase A / 2-methylisocitrate dehydratase: EI546_05030, EI546_08610.
(3) Isocitrate => 2-Oxoglutarate. Isocitrate + NADP+ <=> Oxalosuccinate + NADPH + H+ (R01899, EC 1.1.1.42). Catalysed by isocitrate dehydrogenase: EI546_03175. Then: Oxalosuccinate <=> 2-Oxoglutarate + CO2 (R00268, EC 1.1.1.42). Catalysed by isocitrate dehydrogenase: EI546_03175. Alternatively: Isocitrate + NADP+ <=> 2-Oxoglutarate + CO2 + NADPH + H+ (R00267, EC 1.1.1.42). Catalysed by isocitrate dehydrogenase: EI546_03175.
(4) 2-Oxoglutarate + Enzyme N6-(lipoyl)lysine => [Dihydrolipoyllysine-residue succinyltransferase] S-succinyldihydrolipoyllysine. 2-Oxoglutarate + Thiamin diphosphate <=> 3-Carboxy-1-hydroxypropyl-ThPP + CO2 (R00621, EC 1.2.4.2). Catalysed by 2-oxoglutarate dehydrogenase E1 component: EI546_12580. Then: 3-Carboxy-1-hydroxypropyl-ThPP + Enzyme N6-(lipoyl)lysine <=> [Dihydrolipoyllysine-residue succinyltransferase] S-succinyldihydrolipoyllysine + Thiamin diphosphate (R03316, EC 1.2.4.2). Catalysed by 2-oxoglutarate dehydrogenase E1 component: EI546_12580. Alternatively: 2-Oxoglutarate + Enzyme N6-(lipoyl)lysine <=> [Dihydrolipoyllysine-residue succinyltransferase] S-succinyldihydrolipoyllysine + CO2 (R01700, EC 1.2.4.2). Catalysed by 2-oxoglutarate dehydrogenase E1 component: EI546_12580.
(5) [Dihydrolipoyllysine-residue succinyltransferase] S-succinyldihydrolipoyllysine => Succinyl-CoA + Enzyme N6-(dihydrolipoyl)lysine. Succinyl-CoA + Enzyme N6-(dihydrolipoyl)lysine <=> CoA + [Dihydrolipoyllysine-residue succinyltransferase] S-succinyldihydrolipoyllysine (R02570, EC 2.3.1.61). Catalysed by 2-oxoglutarate dehydrogenase E2 component (dihydrolipoamide succinyltransferase): EI546_05255, odhB (EI546_12585), EI546_14220.
(6) Enzyme N6-(dihydrolipoyl)lysine => Enzyme N6-(lipoyl)lysine. Enzyme N6-(dihydrolipoyl)lysine + NAD+ <=> Enzyme N6-(lipoyl)lysine + NADH + H+ (R07618, EC 1.8.1.4). Catalysed by dihydrolipoyl dehydrogenase: lpdA (EI546_01460), lpdA (EI546_02080).
(7) Succinyl-CoA <=> Succinate. ATP + Succinate + CoA <=> ADP + Orthophosphate + Succinyl-CoA (R00405, EC 6.2.1.5). Catalysed by succinyl-CoA synthetase alpha subunit: sucD (EI546_02230); succinyl-CoA synthetase beta subunit: EI546_00195.
(8) Succinate <=> Fumarate. Quinone + Succinate <=> Hydroquinone + Fumarate (R02164, EC 1.3.5.1). Catalysed by succinate dehydrogenase flavoprotein subunit: EI546_11980; succinate dehydrogenase iron-sulfur subunit: EI546_11975; succinate dehydrogenase cytochrome b subunit: EI546_11985.
(9) Fumarate <=> (S)-Malate. (S)-Malate <=> Fumarate + H2O (R01082, EC 4.2.1.2). Catalysed by fumarate hydratase, class II: fumC (EI546_00860).
(10) (S)-Malate => Oxaloacetate. (S)-Malate + NAD+ <=> Oxaloacetate + NADH + H+ (R00342, EC 1.1.1.37). Catalysed by malate dehydrogenase: mdh (EI546_14030). Alternatively: (S)-Malate + Quinone <=> Oxaloacetate + Hydroquinone (R00361, EC 1.1.5.4). Catalysed by malate dehydrogenase (quinone): mqo (EI546_03255).

## Glycolysis, core module involving three-carbon compounds (module M00002, complete in this genome)
(1) Glycerone phosphate <=> D-Glyceraldehyde 3-phosphate. D-Glyceraldehyde 3-phosphate <=> Glycerone phosphate (R01015, EC 5.3.1.1). Catalysed by triosephosphate isomerase (TIM): EI546_00550.
(2) D-Glyceraldehyde 3-phosphate <=> 3-Phospho-D-glyceroyl phosphate. D-Glyceraldehyde 3-phosphate + Orthophosphate + NAD+ <=> 3-Phospho-D-glyceroyl phosphate + NADH + H+ (R01061, EC 1.2.1.12). Catalysed by glyceraldehyde 3-phosphate dehydrogenase (phosphorylating): gap (EI546_00390), EI546_03130, gap (EI546_15120).
(3) 3-Phospho-D-glyceroyl phosphate <=> 3-Phospho-D-glycerate. ATP + 3-Phospho-D-glycerate <=> ADP + 3-Phospho-D-glyceroyl phosphate (R01512, EC 2.7.2.3). Catalysed by phosphoglycerate kinase: EI546_10970.
(4) 3-Phospho-D-glycerate <=> 2-Phospho-D-glycerate. 2-Phospho-D-glycerate <=> 3-Phospho-D-glycerate (R01518, EC 5.4.2.12). Catalysed by 2,3-bisphosphoglycerate-independent phosphoglycerate mutase: EI546_05215.
(5) 2-Phospho-D-glycerate <=> Phosphoenolpyruvate. 2-Phospho-D-glycerate <=> Phosphoenolpyruvate + H2O (R00658, EC 4.2.1.11). Catalysed by enolase 1/2/3: EI546_07325.
(6) Phosphoenolpyruvate => Pyruvate. ATP + Pyruvate <=> ADP + Phosphoenolpyruvate (R00200, EC 2.7.1.40). Catalysed by pyruvate kinase: pyk (EI546_12130).

## Glycine cleavage system (module M00621, complete in this genome)
(1) Glycine + Lipoylprotein <=> [Protein]-S8-aminomethyldihydrolipoyllysine + CO2 (R03425, EC 1.4.4.2). Catalysed by glycine cleavage system P protein (glycine dehydrogenase): gcvP (EI546_08310).
(2) [Protein]-S8-aminomethyldihydrolipoyllysine + Tetrahydrofolate <=> Dihydrolipoylprotein + 5,10-Methylenetetrahydrofolate + Ammonia (R04125, EC 2.1.2.10). Catalysed by glycine cleavage system T protein (aminomethyltransferase): gcvT (EI546_04505).
(3) Dihydrolipoylprotein => Lipoylprotein. Dihydrolipoylprotein + NAD+ <=> Lipoylprotein + NADH + H+ (R03815, EC 1.8.1.4). Catalysed by dihydrolipoyl dehydrogenase: lpdA.
(4) From the substrate of step 2: Glycine + Tetrahydrofolate => Ammonia + 5,10-Methylenetetrahydrofolate. Glycine + Tetrahydrofolate + NAD+ <=> 5,10-Methylenetetrahydrofolate + Ammonia + CO2 + NADH + H+ (R01221, EC 1.4.1.27). Catalysed by glycine cleavage system P protein (glycine dehydrogenase): gcvP; dihydrolipoyl dehydrogenase: lpdA; glycine cleavage system T protein (aminomethyltransferase): gcvT; glycine cleavage system H protein: gcvH (EI546_09515).

## Propanoyl-CoA metabolism, propanoyl-CoA => succinyl-CoA (module M00741, complete in this genome)
(1) Propanoyl-CoA => (S)-Methylmalonyl-CoA. ATP + Propanoyl-CoA + HCO3- <=> ADP + Orthophosphate + (S)-Methylmalonyl-CoA (R01859, EC 6.4.1.3). Catalysed by propionyl-CoA carboxylase alpha subunit: accC (EI546_06120); propionyl-CoA carboxylase beta subunit: EI546_06125.
(2) (S)-Methylmalonyl-CoA => (R)-Methylmalonyl-CoA. (R)-Methylmalonyl-CoA <=> (S)-Methylmalonyl-CoA (R02765, EC 5.1.99.1). Catalysed by methylmalonyl-CoA/ethylmalonyl-CoA epimerase: mce (EI546_11305).
(3) (R)-Methylmalonyl-CoA <=> Succinyl-CoA (R00833, EC 5.4.99.2). Catalysed by methylmalonyl-CoA mutase: EI546_15965, EI546_15975.

## Phosphate acetyltransferase-acetate kinase pathway, acetyl-CoA => acetate (module M00579, complete in this genome)
(1) Acetyl-CoA <=> Acetyl phosphate. Acetyl-CoA + Orthophosphate <=> CoA + Acetyl phosphate (R00230, EC 2.3.1.8). Catalysed by phosphate acetyltransferase: EI546_01285.
(2) Acetyl phosphate <=> Acetate. ATP + Acetate <=> ADP + Acetyl phosphate (R00315, EC 2.7.2.1). Catalysed by acetate kinase: EI546_01290.

## Reductive pentose phosphate cycle (Calvin cycle) (module M00165, partly present)
(1) CO2 + D-Ribulose 1,5-bisphosphate => 3-Phospho-D-glycerate. Reaction R00024. No gene is listed for this step.
(2) 3-Phospho-D-glycerate <=> 3-Phospho-D-glyceroyl phosphate. Reaction R01512 (EI546_10970), as in step 3 of module M00002.
(3) 3-Phospho-D-glyceroyl phosphate <=> D-Glyceraldehyde 3-phosphate. Reaction R01061 (gap, EI546_03130), as in step 2 of module M00002.
(4) D-Glyceraldehyde 3-phosphate <=> Glycerone phosphate. Reaction R01015 (EI546_00550), as in step 1 of module M00002.
(5) D-Glyceraldehyde 3-phosphate + Glycerone phosphate <=> D-Fructose 1,6-bisphosphate. D-Fructose 1,6-bisphosphate <=> Glycerone phosphate + D-Glyceraldehyde 3-phosphate (R01068, EC 4.1.2.13). Catalysed by fructose-bisphosphate aldolase, class I: EI546_15765; fructose-bisphosphate aldolase, class II: EI546_14490.
(6) D-Fructose 1,6-bisphosphate => D-Fructose 6-phosphate. D-Fructose 1,6-bisphosphate + H2O <=> D-Fructose 6-phosphate + Orthophosphate (R00762, EC 3.1.3.11). Catalysed by fructose-1,6-bisphosphatase I: EI546_11135.
(7) D-Fructose 6-phosphate + D-Glyceraldehyde 3-phosphate <=> D-Erythrose 4-phosphate + D-Xylulose 5-phosphate. Reaction R01067 (EI546_06780, EI546_06785, tkt), as in step 8 of module M00004.
(8) D-Erythrose 4-phosphate + Glycerone phosphate => Sedoheptulose 1,7-bisphosphate. Sedoheptulose 1,7-bisphosphate <=> Glycerone phosphate + D-Erythrose 4-phosphate (R01829, EC 4.1.2.13). Catalysed by fructose-bisphosphate aldolase, class I: EI546_15765; fructose-bisphosphate aldolase, class II: EI546_14490.
(9) From the product of step 7: D-Erythrose 4-phosphate + D-Fructose 6-phosphate <=> Sedoheptulose 7-phosphate + D-Glyceraldehyde 3-phosphate. Reaction R08575 (fsa, tal), as in step 7 of module M00004.
(10) From the product of step 8: Sedoheptulose 1,7-bisphosphate => Sedoheptulose 7-phosphate. Reaction R01845. No gene is listed for this step.
(11) Sedoheptulose 7-phosphate + D-Glyceraldehyde 3-phosphate <=> D-Ribose 5-phosphate + D-Xylulose 5-phosphate. Reaction R01641 (EI546_06780, EI546_06785, tkt), as in step 6 of module M00004.
(12) D-Ribose 5-phosphate <=> D-Ribulose 5-phosphate. Reaction R01056 (EI546_11390, EI546_15790), as in step 5 of module M00004.
(13) From the product of step 11: D-Xylulose 5-phosphate <=> D-Ribulose 5-phosphate. Reaction R01529 (EI546_07755, rpe), as in step 4 of module M00004.
(14) D-Ribulose 5-phosphate => D-Ribulose 1,5-bisphosphate. Reaction R01523. No gene is listed for this step.

## Methylcitrate cycle (module M00982, partly present)
(1) Oxaloacetate + Propanoyl-CoA <=> 2-Methylcitrate. Reaction R00931. No gene is listed for this step.
(2) 2-Methylcitrate => 2-Methyl-trans-aconitate. Reaction R11263. No gene is listed for this step.
(3) 2-Methyl-trans-aconitate => (Z)-But-2-ene-1,2,3-tricarboxylate. Reaction R11264. No gene is listed for this step.
  Alternative to steps 2-3: 2-Methylcitrate => (Z)-But-2-ene-1,2,3-tricarboxylate. 2-Methylcitrate <=> (Z)-But-2-ene-1,2,3-tricarboxylate + H2O (R04424, EC 4.2.1.79). Catalysed by 2-methylcitrate dehydratase: EI546_04730.
(4) (Z)-But-2-ene-1,2,3-tricarboxylate <=> (2S,3R)-3-Hydroxybutane-1,2,3-tricarboxylate. (2S,3R)-3-Hydroxybutane-1,2,3-tricarboxylate <=> (Z)-But-2-ene-1,2,3-tricarboxylate + H2O (R04425, EC 4.2.1.99). Catalysed by aconitate hydratase A / 2-methylisocitrate dehydratase: EI546_05030, EI546_08610.
(5) (2S,3R)-3-Hydroxybutane-1,2,3-tricarboxylate <=> Succinate. Reaction R00409. No gene is listed for this step.
(6) Succinate <=> Fumarate. Reaction R02164 (EI546_11980, EI546_11975, EI546_11985), as in step 8 of module M00009.
(7) Fumarate <=> (S)-Malate. Reaction R01082 (fumC), as in step 9 of module M00009.
(8) (S)-Malate => Oxaloacetate. Reaction R00342 (mdh), as in step 10 of module M00009. Alternatively: Reaction R00361 (mqo), as in step 10 of module M00009.

## Serine biosynthesis, glycerate-3P => serine (module M00020, partly present)
(1) 3-Phospho-D-glycerate => 3-Phosphonooxypyruvate. 3-Phospho-D-glycerate + NAD+ <=> 3-Phosphonooxypyruvate + NADH + H+ (R01513, EC 1.1.1.95). Catalysed by D-3-phosphoglycerate dehydrogenase / 2-oxoglutarate reductase: EI546_01145, EI546_11535.
(2) 3-Phosphonooxypyruvate => O-Phospho-L-serine. O-Phospho-L-serine + 2-Oxoglutarate <=> 3-Phosphonooxypyruvate + L-Glutamate (R04173, EC 2.6.1.52). Catalysed by phosphoserine aminotransferase: serC (EI546_01150).
(3) O-Phospho-L-serine => L-Serine. Reaction R00582. No gene is listed for this step.

## Further reactions
  Acetyl-CoA => Malonyl-CoA. ATP + Acetyl-CoA + HCO3- <=> ADP + Orthophosphate + Malonyl-CoA (R00742, EC 6.4.1.2). Catalysed by acetyl-CoA carboxylase, biotin carboxylase subunit: accC (EI546_11235); acetyl-CoA carboxylase carboxyl transferase subunit alpha: EI546_06760; acetyl-CoA carboxylase carboxyl transferase subunit beta: EI546_14485; acetyl-CoA carboxylase biotin carboxyl carrier protein: accB (EI546_11240).
  Crotonoyl-CoA <=> (S)-3-Hydroxybutanoyl-CoA. (S)-3-Hydroxybutanoyl-CoA <=> Crotonoyl-CoA + H2O (R03026, EC 4.2.1.150). Catalysed by short-chain-enoyl-CoA hydratase: EI546_10360.
  Acetoacetyl-CoA <=> Acetyl-CoA. 2 Acetyl-CoA <=> CoA + Acetoacetyl-CoA (R00238, EC 2.3.1.9). Catalysed by acetyl-CoA C-acetyltransferase: EI546_07095.
  (2S)-Ethylmalonyl-CoA <=> (2R)-Ethylmalonyl-CoA (R09979, EC 5.1.99.1). Catalysed by methylmalonyl-CoA/ethylmalonyl-CoA epimerase: mce.
  Pyruvate => Oxaloacetate. ATP + Pyruvate + HCO3- <=> ADP + Orthophosphate + Oxaloacetate (R00344, EC 6.4.1.1). Catalysed by pyruvate carboxylase: EI546_12755.
  D-Fructose 6-phosphate => D-Fructose 1,6-bisphosphate. ATP + D-Fructose 6-phosphate <=> ADP + D-Fructose 1,6-bisphosphate (R00756, EC 2.7.1.11). Catalysed by 6-phosphofructokinase 1: pfkA (EI546_15115).
  Glycine => L-Serine. 5,10-Methylenetetrahydrofolate + Glycine + H2O <=> Tetrahydrofolate + L-Serine (R00945, EC 2.1.2.1). Catalysed by glycine hydroxymethyltransferase: EI546_06740.
  Acetate => Acetyl-CoA. ATP + Acetate + CoA <=> AMP + Diphosphate + Acetyl-CoA (R00235, EC 6.2.1.1). Catalysed by acetyl-CoA synthetase: acs (EI546_15715).
  10-Formyltetrahydrofolate => 5,10-Methenyltetrahydrofolate. 5,10-Methenyltetrahydrofolate + H2O <=> 10-Formyltetrahydrofolate + H+ (R01655, EC 3.5.4.9). Catalysed by methylenetetrahydrofolate dehydrogenase (NADP+) / methenyltetrahydrofolate cyclohydrolase: EI546_13970.
  5,10-Methenyltetrahydrofolate => 5,10-Methylenetetrahydrofolate. 5,10-Methylenetetrahydrofolate + NADP+ <=> 5,10-Methenyltetrahydrofolate + NADPH (R01220, EC 1.5.1.5). Catalysed by methylenetetrahydrofolate dehydrogenase (NADP+) / methenyltetrahydrofolate cyclohydrolase: EI546_13970.
  Oxaloacetate => Phosphoenolpyruvate. ATP + Oxaloacetate <=> ADP + Phosphoenolpyruvate + CO2 (R00341, EC 4.1.1.49). Catalysed by phosphoenolpyruvate carboxykinase (ATP): pckA (EI546_11715).
  (S)-Malate <=> Pyruvate + CO2. (S)-Malate + NADP+ <=> Pyruvate + CO2 + NADPH + H+ (R00216, EC 1.1.1.40). Catalysed by malate dehydrogenase (oxaloacetate-decarboxylating)(NADP+): EI546_09695.
  L-Serine => O-Acetyl-L-serine. L-Serine + Acetyl-CoA <=> O-Acetyl-L-serine + CoA (R00586, EC 2.3.1.30). Catalysed by serine O-acetyltransferase: EI546_05940.
  D-Ribose 5-phosphate <=> 5-Phospho-alpha-D-ribose 1-diphosphate. ATP + D-Ribose 5-phosphate <=> AMP + 5-Phospho-alpha-D-ribose 1-diphosphate (R01049, EC 2.7.6.1). Catalysed by ribose-phosphate pyrophosphokinase: EI546_11670.
  2-Oxoglutarate <=> L-Glutamate. L-Glutamate + NADP+ + H2O <=> 2-Oxoglutarate + Ammonia + NADPH + H+ (R00248, EC 1.4.1.3). Catalysed by glutamate dehydrogenase (NAD(P)+): EI546_09875.
  Pyruvate => Acetyl-CoA. Pyruvate + CoA + NAD+ <=> Acetyl-CoA + CO2 + NADH + H+ (R00209, EC 1.2.1.104). Catalysed by pyruvate dehydrogenase E1 component subunit alpha: pdhA (EI546_08385); pyruvate dehydrogenase E1 component subunit beta: EI546_13515; dihydrolipoyl dehydrogenase: lpdA; pyruvate dehydrogenase E2 component (dihydrolipoyllysine-residue acetyltransferase): EI546_08380.
  (S)-3-Hydroxybutanoyl-CoA <=> Acetoacetyl-CoA. (S)-3-Hydroxybutanoyl-CoA + NADP+ <=> Acetoacetyl-CoA + NADPH + H+ (R01976, EC 1.1.1.157). Catalysed by 3-hydroxybutyryl-CoA dehydrogenase: EI546_01055, EI546_08225.
  2-Oxoglutarate => Succinyl-CoA. 2-Oxoglutarate + CoA + NAD+ <=> Succinyl-CoA + CO2 + NADH + H+ (R08549, EC 1.2.1.105). Catalysed by 2-oxoglutarate dehydrogenase E1 component: EI546_12580; dihydrolipoyl dehydrogenase: lpdA; 2-oxoglutarate dehydrogenase E2 component (dihydrolipoamide succinyltransferase): EI546_05255, odhB, EI546_14220.
  alpha-D-Glucose 6-phosphate <=> beta-D-Fructose 6-phosphate (R02740, EC 5.3.1.9). Catalysed by glucose-6-phosphate isomerase: EI546_15820.
  L-Serine => Ammonia + Pyruvate. L-Serine <=> Pyruvate + Ammonia (R00220, EC 4.3.1.17). Catalysed by L-serine dehydratase: EI546_06075.

## Modules complete in this genome
  Citrate cycle, first carbon oxidation, oxaloacetate => 2-oxoglutarate (M00010)
  Citrate cycle, second carbon oxidation, 2-oxoglutarate => oxaloacetate (M00011)
  Glycolysis, core module involving three-carbon compounds (M00002)
  Pentose phosphate pathway (Pentose phosphate cycle) (M00004)
  PRPP biosynthesis, ribose-5P => PRPP (M00005)
  Pentose phosphate pathway, oxidative phase, glucose-6P => ribulose-5P (M00006)
  Pentose phosphate pathway, non-oxidative phase, fructose-6P => ribose-5P (M00007)
  Citrate cycle (TCA cycle, Krebs cycle) (M00009)
  Propanoyl-CoA metabolism, propanoyl-CoA => succinyl-CoA (M00741)
  Glycine cleavage system (M00621)
  Phosphate acetyltransferase-acetate kinase pathway, acetyl-CoA => acetate (M00579)
  Pyruvate oxidation, pyruvate => acetyl-CoA (M00307)
